eh2_transposed_filled_constrained (YahyaFarooqi/AntiGEM): Valine, leucine, and isoleucine metabolism
Organism: Bacillus subtilis subsp. subtilis str. 168
16 reactions and 15 genes.
The model file names no subsystems; reactions are grouped by the subsystem or pathway that their identifiers have in BiGG, VMH, KEGG or MetaCyc, so a group may be only a fragment of its pathway.

- 2 Isobutyryl-CoA + O2 => 2 2-Methylprop-2-enoyl-CoA + 2 H2O in the cytosol. Acyl CoA dehydrogenase  isobutyryl CoA (EC 1.3.99.2), encoded by ydbM or ldeJ or fadE.
- (R)-2,3-Dihydroxy-3-methylbutanoate => 3-Methyl-2-oxobutanoate + H2O in the cytosol. Dihydroxy-acid dehydratase (2,3-dihydroxy-3-methylbutanoate) (EC 4.2.1.9), encoded by ilvD.
- 3-Methyl-2-oxobutanoate + Acetyl-CoA + H2O => 3-Carboxy-3-hydroxy-4-methylpentanoate + CoA + H+ in the cytosol. 2-isopropylmalate synthase (EC 2.3.3.13), encoded by leuA.
- 2-Isopropylmaleate + H2O <=> 3-Carboxy-3-hydroxy-4-methylpentanoate in the cytosol. 2-isopropylmalate hydratase (EC 4.2.1.33), encoded by leuC and leuD.
- H2O + NAD+ + L-Valine <=> 3-Methyl-2-oxobutanoate + H+ + NADH + Ammonium in the cytosol. Valine dehydrogenase (EC 1.4.1.23, 1.4.1.9), encoded by bcd.
- 2-Oxoglutarate + L-Valine <=> 3-Methyl-2-oxobutanoate + L-Glutamate in the cytosol. Valine transaminase (EC 2.6.1.42, 2.6.1.6), encoded by ilvK or ilvE.
- 2-Oxoglutarate + L-Isoleucine <=> (S)-3-Methyl-2-oxopentanoate + L-Glutamate in the cytosol. Isoleucine transaminase (EC 2.6.1.42), encoded by ilvE or ilvK.
- 2-Oxoglutarate + L-Leucine <=> 4-Methyl-2-oxopentanoate + L-Glutamate in the cytosol. Leucine transaminase (EC 2.6.1.42, 2.6.1.6, 2.6.1.67), encoded by ilvK or ilvE.
- 3-Carboxy-2-hydroxy-4-methylpentanoate + NAD+ => 3-Carboxy-4-methyl-2-oxopentanoate + H+ + NADH in the cytosol. 3-isopropylmalate dehydrogenase (EC 1.1.1.85), encoded by leuB.
- 3-Carboxy-4-methyl-2-oxopentanoate + H+ => 4-Methyl-2-oxopentanoate + CO2 in the cytosol. 2-Oxo-4-methyl-3-carboxypentanoate decarboxylation (EC 1.1.1.85), no gene assigned.
- 3-Carboxy-2-hydroxy-4-methylpentanoate <=> 2-Isopropylmaleate + H2O in the cytosol. 3-isopropylmalate dehydratase (EC 4.2.1.33), encoded by leuC and leuD.
- (R)-2,3-Dihydroxy-3-methylbutanoate + NADP+ <=> (S)-2-Acetolactate + H+ + NADPH in the cytosol. Ketol-acid reductoisomerase (2,3-dihydroxy-3-methylbutanoate) (EC 1.1.1.86, 1.1.1.383), encoded by ilvC.
- H+ + 2 Pyruvate => (S)-2-Acetolactate + CO2 in the cytosol. Acetolactate synthase (EC 2.2.1.6), encoded by (ilvB and ilvH) or alsS.
- 2-Oxobutanoate + H+ + Pyruvate => (S)-2-Aceto-2-hydroxybutanoate + CO2 in the cytosol. 2-aceto-2-hydroxybutanoate synthase (EC 2.2.1.6), encoded by alsS or (ilvB and ilvH).
- (S)-2-Aceto-2-hydroxybutanoate + H+ + NADPH <=> (R)-2,3-Dihydroxy-3-methylpentanoate + NADP+ in the cytosol. Ketol-acid reductoisomerase (2-Acetolactate) (EC 1.1.1.86), encoded by ilvC.
- (R)-2,3-Dihydroxy-3-methylpentanoate => (S)-3-Methyl-2-oxopentanoate + H2O in the cytosol. Dihydroxy-acid dehydratase (2,3-dihydroxy-3-methylpentanoate) (EC 4.2.1.9), encoded by ilvD.